Protein processing in endoplasmic reticulum - Flagellimonas sp. MMG031
KEGG pathway fld04141
Organism: Flagellimonas sp. MMG031 (Prokaryotes > Bacteria > Bacteroidota > Flagellimonas)
Genes are placed on KEGG's reference pathway by orthology. The organism may not use every step.
Only part of this genome's gene assignments is listed here.
Class: Genetic Information Processing > Folding, sorting and degradation

The endoplasmic reticulum (ER) is a subcellular organelle where proteins are folded with the help of lumenal chaperones. Newly synthesized peptides enter the ER via the sec61 pore and are glycosylated. Correctly folded proteins are packaged into transport vesicles that shuttle them to the Golgi complex. Misfolded proteins are retained within the ER lumen in complex with molecular chaperones. Proteins that are terminally misfolded bind to BiP and are directed toward degradation through the proteasome in a process called ER-associated degradation (ERAD). Accumulation of misfolded proteins in the ER causes ER stress and activates a signaling pathway called the unfolded protein response (UPR). In certain severe situations, however, the protective mechanisms activated by the UPR are not sufficient to restore normal ER function and cells die by apoptosis.

[Genes]
  htpG (ABNE31_07355): molecular chaperone HtpG [K04079]
